GCF_042847175.1 (pascalaldo/bigg_models_data): Glycine and Serine Metabolism
Organism: an organism or community that the file does not name
11 reactions and 17 genes.
The model file names no subsystems; reactions are grouped by the subsystem or pathway that their identifiers have in BiGG, VMH, KEGG or MetaCyc, so a group may be only a fragment of its pathway.

reaction | equation | compartment | EC | gene rule | PMID
4HTHRA: 4-hydroxy-L-threonine aldolase | 4-Hydroxy-L-threonine <=> Glycolaldehyde + Glycine | cytosol | - | - | -
AGTi: Alanine glyoxylate aminotransferase  irreversible | L-Alanine + Glyoxylate <=> Glycine + Pyruvate | cytosol | 2.6.1.44 | CLOINNGCF_042847175_07810 | -
GHMT2r: Glycine hydroxymethyltransferase, reversible | L-Serine + 5,6,7,8-Tetrahydrofolate <=> Glycine + H2O + 5,10-Methylenetetrahydrofolate | cytosol | 2.1.2.1 | CLOINNGCF_042847175_20905 | -
DSERDHr: D-serine dehydrogenase | NADP+ + D-Serine <=> 2-Aminomalonate semialdehyde + H+ + NADPH | cytosol | - | CLOINNGCF_042847175_10080 | -
LSERDHr: L-serine dehydrogenase | NADP+ + L-Serine <=> 2-Aminomalonate semialdehyde + H+ + NADPH | cytosol | 1.1.1.276 | CLOINNGCF_042847175_10080 | -
GLYCK2: Glycerate kinase | ATP + (R)-Glycerate => D-Glycerate 2-phosphate + ADP + H+ | cytosol | 2.7.1.165, 2.7.1.31 | CLOINNGCF_042847175_04260 | -
HSDxi: Homoserine dehydrogenase  NADH   irreversible | L-Aspartate 4-semialdehyde + H+ + NADH => L-Homoserine + NAD+ | cytosol | 1.1.1.3 | CLOINNGCF_042847175_14600 | -
PGCD: Phosphoglycerate dehydrogenase | 3-Phospho-D-glycerate + NAD+ => 3-Phosphohydroxypyruvate + H+ + NADH | cytosol | 1.1.1.95 | CLOINNGCF_042847175_01840 or CLOINNGCF_042847175_05260 or CLOINNGCF_042847175_10585 or CLOINNGCF_042847175_16105 or CLOINNGCF_042847175_20655 or CLOINNGCF_042847175_20705 or (CLOINNGCF_042847175_01405 and CLOINNGCF_042847175_10585) | -
PSERT: Phosphoserine transaminase | 3-Phosphohydroxypyruvate + L-Glutamate => 2-Oxoglutarate + O-Phospho-L-serine | cytosol | 2.6.1.52 | CLOINNGCF_042847175_16100 | -
PSP_L: Phosphoserine phosphatase (L-serine) | H2O + O-Phospho-L-serine => Phosphate + L-Serine | cytosol | 3.1.3.3 | CLOINNGCF_042847175_08505 | -
SERD_L: L-serine deaminase | L-Serine => Ammonium + Pyruvate | cytosol | 4.3.1.15, 4.3.1.17, 4.3.1.19 | CLOINNGCF_042847175_07960 or CLOINNGCF_042847175_13430 or CLOINNGCF_042847175_20080 | -

Genes: CLOINNGCF_042847175_07810, CLOINNGCF_042847175_10080, CLOINNGCF_042847175_20905, CLOINNGCF_042847175_04260, CLOINNGCF_042847175_14600, CLOINNGCF_042847175_01840, CLOINNGCF_042847175_05260, CLOINNGCF_042847175_10585, CLOINNGCF_042847175_16105, CLOINNGCF_042847175_20655, CLOINNGCF_042847175_20705, CLOINNGCF_042847175_01405, CLOINNGCF_042847175_16100, CLOINNGCF_042847175_08505, CLOINNGCF_042847175_07960, CLOINNGCF_042847175_13430, CLOINNGCF_042847175_20080